Pathway: Metabolic pathways - Oryza sativa japonica (Japanese rice) (part 10 of 14)
KEGG pathway osa01100
Organism: Oryza sativa japonica (Japanese rice) (Eukaryotes > Plants > Monocots > Grass family)
The steps and any description are KEGG's general ones. This genome's genes are matched to them by orthology.

[Further reactions]
5-Hydroxyferulic acid <=> 5-Hydroxyferuloyl-CoA. 5-Hydroxyferulic acid + CoA + ATP <=> 5-Hydroxyferuloyl-CoA + AMP + Diphosphate (R06583, EC 6.2.1.12). Catalysed by 4-coumarate--CoA ligase: 112935996, 4CL-3, 4CL.2, 4CLL1, 4CL4, 4CLL7, 4CL, 4CL5, 9267647, 9269113, 4CLL5, 9272068.
4-Coumaryl alcohol <=> p-Hydroxyphenyl lignin (R04007, EC 1.11.1.7). Catalysed by peroxidase: 107275849, 107275918, 107276369, 107276424, 107276425, 107278270, 107278696, 107278779, 107280449, 107281419, 124849265, 136351045, 136351109, 136351114, 136351230, 136354980, 136357183, 136357291, 4324555, 4325127, 4325129, 4326273, 4326715, 4326716, 4326874, 4326969, 4326970, 4327001, 4327002, 4327052, 4327090, 4327648, 4328389, 4328832, 4328833, 4328834, 4328841, 4328842, 4328843, 4330684, 4331271, 4331437, 4331438, 4331649, 4332174, 4332175, 4332782, 4332922, 4332923, 4332924, 4332925, 4332926, 4332928, 4332929, 4333187, 4333262, 4334200, 4334201, 4335846, 4336088, 4336295, 4337232, 4337259, 4337482, 4337483, 4337484, 4337486, 4337488, 4337725, 4337727, 4337728, 4337730, 4337731, 4337732, 4337892, 4338164, OsJ_19081 (4339222), 4339223, 4340745, 4340843, 4341023, 4341081, 4341166, 4341167, 4341168, 4341170, 4341171, 4341247, 4341248, 4341249, 4341861, 4341932, 4341933, 4341934, 4341935, 4342185, 4342186, 4342187, 4342188, 4342251, 4342432, 4343309, 4343453, 4344048, 4344049, 4344050, 4344051, 4344052, 4344276, 4344277, PRX112 (4344279), 4344281, 4344282, 4344393, 4344496, 4345222, 4346141, 4346726, 4346727, 4347336, 4347520, 4347957, 4347962, 4347963, 4349240, 4349427, 4349585, 4349587, 4350051, 4351067, 4351300, 4351703, 4352399, 9267003, 9267450, 9269736, 9272450; peroxiredoxin 6: R1C-Prx (4344045), 4344046.
5-O-Caffeoylshikimic acid <=> Caffeate. 5-O-Caffeoylshikimic acid + H2O <=> Caffeate + Shikimate (R10701, EC 3.1.1.-). Catalysed by caffeoylshikimate esterase: 4327293, 4327939, 4328684, 4338545, 4348060, 4351922.
Coniferyl alcohol <=> Guaiacyl lignin (R02596, EC 1.11.1.7). Catalysed by peroxidase: 107275849, 107275918, 107276369, 107276424, 107276425, 107278270, 107278696, 107278779, 107280449, 107281419, 124849265, 136351045, 136351109, 136351114, 136351230, 136354980, 136357183, 136357291, 4324555, 4325127, 4325129, 4326273, 4326715, 4326716, 4326874, 4326969, 4326970, 4327001, 4327002, 4327052, 4327090, 4327648, 4328389, 4328832, 4328833, 4328834, 4328841, 4328842, 4328843, 4330684, 4331271, 4331437, 4331438, 4331649, 4332174, 4332175, 4332782, 4332922, 4332923, 4332924, 4332925, 4332926, 4332928, 4332929, 4333187, 4333262, 4334200, 4334201, 4335846, 4336088, 4336295, 4337232, 4337259, 4337482, 4337483, 4337484, 4337486, 4337488, 4337725, 4337727, 4337728, 4337730, 4337731, 4337732, 4337892, 4338164, OsJ_19081, 4339223, 4340745, 4340843, 4341023, 4341081, 4341166, 4341167, 4341168, 4341170, 4341171, 4341247, 4341248, 4341249, 4341861, 4341932, 4341933, 4341934, 4341935, 4342185, 4342186, 4342187, 4342188, 4342251, 4342432, 4343309, 4343453, 4344048, 4344049, 4344050, 4344051, 4344052, 4344276, 4344277, PRX112, 4344281, 4344282, 4344393, 4344496, 4345222, 4346141, 4346726, 4346727, 4347336, 4347520, 4347957, 4347962, 4347963, 4349240, 4349427, 4349585, 4349587, 4350051, 4351067, 4351300, 4351703, 4352399, 9267003, 9267450, 9269736, 9272450; peroxiredoxin 6: R1C-Prx, 4344046.
Sinapyl alcohol <=> Syringyl lignin (R03919, EC 1.11.1.7). Catalysed by peroxidase: 107275849, 107275918, 107276369, 107276424, 107276425, 107278270, 107278696, 107278779, 107280449, 107281419, 124849265, 136351045, 136351109, 136351114, 136351230, 136354980, 136357183, 136357291, 4324555, 4325127, 4325129, 4326273, 4326715, 4326716, 4326874, 4326969, 4326970, 4327001, 4327002, 4327052, 4327090, 4327648, 4328389, 4328832, 4328833, 4328834, 4328841, 4328842, 4328843, 4330684, 4331271, 4331437, 4331438, 4331649, 4332174, 4332175, 4332782, 4332922, 4332923, 4332924, 4332925, 4332926, 4332928, 4332929, 4333187, 4333262, 4334200, 4334201, 4335846, 4336088, 4336295, 4337232, 4337259, 4337482, 4337483, 4337484, 4337486, 4337488, 4337725, 4337727, 4337728, 4337730, 4337731, 4337732, 4337892, 4338164, OsJ_19081, 4339223, 4340745, 4340843, 4341023, 4341081, 4341166, 4341167, 4341168, 4341170, 4341171, 4341247, 4341248, 4341249, 4341861, 4341932, 4341933, 4341934, 4341935, 4342185, 4342186, 4342187, 4342188, 4342251, 4342432, 4343309, 4343453, 4344048, 4344049, 4344050, 4344051, 4344052, 4344276, 4344277, PRX112, 4344281, 4344282, 4344393, 4344496, 4345222, 4346141, 4346726, 4346727, 4347336, 4347520, 4347957, 4347962, 4347963, 4349240, 4349427, 4349585, 4349587, 4350051, 4351067, 4351300, 4351703, 4352399, 9267003, 9267450, 9269736, 9272450; peroxiredoxin 6: R1C-Prx, 4344046.
2,3-Bisphospho-D-glycerate <=> 2-Phospho-D-glycerate. 2,3-Bisphospho-D-glycerate + H2O <=> 2-Phospho-D-glycerate + Orthophosphate (R09532, EC 3.1.3.80). Catalysed by multiple inositol-polyphosphate phosphatase / 2,3-bisphosphoglycerate 3-phosphatase: 4334577.
D-Fructose 6-phosphate <=> D-Fructose 1,6-bisphosphate. Diphosphate + D-Fructose 6-phosphate <=> Orthophosphate + D-Fructose 1,6-bisphosphate (R00764, EC 2.7.1.90). Catalysed by diphosphate-dependent phosphofructokinase: 4330512, 4340643, 4340909, 4345338, 9271821.
D-Ribulose 5-phosphate <=> D-Ribulose. ATP + D-Ribulose <=> ADP + D-Ribulose 5-phosphate (R01526, EC 2.7.1.47). Catalysed by D-ribulokinase: 4328488; D-ribulokinase: 9267504.
GTP <=> GMP. GTP + H2O <=> GMP + Diphosphate (R00426, EC 3.6.1.9). Catalysed by ectonucleotide pyrophosphatase/phosphodiesterase family member 1/3: 4327327.
GMP <=> GDP. GDP + H2O <=> GMP + Orthophosphate (R00328, EC 3.6.1.5). Catalysed by apyrase: 4332967, 4345665; apyrase: ADPase, 4349643, 4349645, 4349647, 4350420, 4350421.
GDP <=> GTP. GTP + H2O <=> GDP + Orthophosphate (R00335, EC 3.6.1.5). Catalysed by apyrase: 4332967, 4345665; apyrase: ADPase, 4349643, 4349645, 4349647, 4350420, 4350421.
GTP <=> Guanosine 3'-diphosphate 5'-triphosphate. ATP + GTP <=> AMP + Guanosine 3'-diphosphate 5'-triphosphate (R00429, EC 2.7.6.5). Catalysed by GTP pyrophosphokinase: Os-RelA1 (4332791), CRSH1 (4337888), CRSH2 (4337890), 4343883, OsJ_27564 (4345756), OsRSH3 (4347182), CRSH3 (9270381).
GDP <=> GTP. GTP + Pyruvate <=> GDP + Phosphoenolpyruvate (R00430, EC 2.7.1.40). Catalysed by pyruvate kinase: 4324263, 4327173, 4333694, 4337406, 4342564, 4349454, OsJ_32969, 4350078, OsJ_35209.
GTP <=> 3',5'-Cyclic GMP. GTP <=> 3',5'-Cyclic GMP + Diphosphate (R00434, EC 4.6.1.2). Catalysed by phytosulfokine receptor 1: 4330050, 4337364; leucine-rich repeat receptor-like protein kinase PEPR: 4345707, 4348139, 9270526; guanylate cyclase: 4338971.
Guanine <=> GMP. GMP + Diphosphate <=> Guanine + 5-Phospho-alpha-D-ribose 1-diphosphate (R01229, EC 2.4.2.8). Catalysed by hypoxanthine phosphoribosyltransferase: 107276353.
Guanosine <=> Xanthosine. Guanosine + H2O <=> Xanthosine + Ammonia (R02145, EC 3.5.4.15). Catalysed by guanosine deaminase: 4334690, 4342824.
Xanthine <=> Xanthosine 5'-phosphate. Xanthosine 5'-phosphate + Diphosphate <=> Xanthine + 5-Phospho-alpha-D-ribose 1-diphosphate (R02142, EC 2.4.2.8). Catalysed by hypoxanthine phosphoribosyltransferase: 107276353.
Xanthosine 5'-phosphate <=> Xanthosine. Xanthosine 5'-phosphate + H2O <=> Xanthosine + Orthophosphate (R02719, EC 3.1.3.5). Catalysed by 5'/3'-nucleotidase: 4327823, 4342678.
1,7-Dimethylxanthine <=> 1,7-Dimethyluric acid. 1,7-Dimethylxanthine + Oxygen + H2O <=> 1,7-Dimethyluric acid + Hydrogen peroxide (R07977, EC 1.17.3.2). Catalysed by xanthine dehydrogenase/oxidase: OsJ_11360.
dGTP <=> dGMP. dGTP + H2O <=> dGMP + Diphosphate (R01855, EC 3.6.1.-). Catalysed by XTP/dITP diphosphohydrolase: ITPase (4348803).
Deoxyguanosine <=> dGMP. dGMP + H2O <=> Deoxyguanosine + Orthophosphate (R01968, EC 3.1.3.5, 3.1.3.89). Catalysed by 5'/3'-nucleotidase: 4327823, 4342678; 5'-deoxynucleotidase: 4326555, 4328498.
Dihydrofolate <=> Folate. Dihydrofolate + NAD+ <=> Folate + NADH + H+ (R02235, EC 1.5.1.3). Catalysed by dihydrofolate reductase / thymidylate synthase: 4350527, 9271078.
Folate <=> Tetrahydrofolate. Tetrahydrofolate + 2 NAD+ <=> Folate + 2 NADH + 2 H+ (R00937, EC 1.5.1.3). Catalysed by dihydrofolate reductase / thymidylate synthase: 4350527, 9271078.
Tetrahydrofolate <=> 10-Formyltetrahydrofolate. 10-Formyltetrahydrofolate + H2O <=> Formate + Tetrahydrofolate (R00944, EC 3.5.1.10). Catalysed by formyltetrahydrofolate deformylase: 4331294.
Folinic acid <=> 5,10-Methenyltetrahydrofolate. ATP + Folinic acid + H+ <=> ADP + Orthophosphate + 5,10-Methenyltetrahydrofolate (R02301, EC 6.3.3.2). Catalysed by 5-formyltetrahydrofolate cyclo-ligase: 4343714, 4351605.
Tetrahydrofolate <=> 10-Formyltetrahydrofolate. L-Methionyl-tRNA + 10-Formyltetrahydrofolate <=> Tetrahydrofolate + N-Formylmethionyl-tRNA (R03940, EC 2.1.2.9). Catalysed by methionyl-tRNA formyltransferase: 4324118.
Tetrahydrofolate <=> 5,10-Methenyltetrahydrofolate. 5'-Phosphoribosylglycinamide + 5,10-Methenyltetrahydrofolate + H2O <=> 5'-Phosphoribosyl-N-formylglycinamide + Tetrahydrofolate (R04326, EC 2.1.2.2). Catalysed by phosphoribosylglycinamide formyltransferase: 112939360, 4345953.
Folate <=> Tetrahydrofolate. Tetrahydrofolate + 2 NADP+ <=> Folate + 2 NADPH + 2 H+ (R00940, EC 1.5.1.3). Catalysed by dihydrofolate reductase / thymidylate synthase: 4350527, 9271078.
Dihydrofolate <=> Folate. Dihydrofolate + NADP+ <=> Folate + NADPH + H+ (R02236, EC 1.5.1.3). Catalysed by dihydrofolate reductase / thymidylate synthase: 4350527, 9271078.
Methanethiol <=> Hydrogen sulfide. Methanethiol + Oxygen + H2O <=> Hydrogen sulfide + Formaldehyde + Hydrogen peroxide (R01851, EC 1.8.3.4). Catalysed by methanethiol oxidase: 4324333.
Thiosulfate <=> Sulfite. Thiosulfate + Cyanide ion <=> Sulfite + Thiocyanate (R01931, EC 2.8.1.1). Catalysed by thiosulfate/3-mercaptopyruvate sulfurtransferase: 4328418, 4352752.
Sulfate <=> Adenylyl sulfate. ADP + Sulfate <=> Orthophosphate + Adenylyl sulfate (R00530, EC 2.7.7.5). Catalysed by sulfate adenylyltransferase (ADP) / adenylylsulfatase: 4336514.
ADP <=> AMP. ADP + H2O <=> AMP + Orthophosphate (R00122, EC 3.6.1.5). Catalysed by apyrase: 4332967, 4345665; apyrase: ADPase, 4349643, 4349645, 4349647, 4350420, 4350421.
AMP <=> Adenosine. ATP + Adenosine <=> ADP + AMP (R00185, EC 2.7.1.20). Catalysed by adenosine kinase: 4330032, 4336412.
AMP <=> Adenine. AMP + Diphosphate <=> Adenine + 5-Phospho-alpha-D-ribose 1-diphosphate (R00190, EC 2.4.2.7). Catalysed by adenine phosphoribosyltransferase: 107275550, 4329972, 4336327, 4343246, 4352670.
ATP <=> AMP. ATP + H2O <=> AMP + Diphosphate (R00087, EC 3.6.1.9). Catalysed by ectonucleotide pyrophosphatase/phosphodiesterase family member 1/3: 4327327.
dATP <=> dADP. dATP + Pyruvate <=> dADP + Phosphoenolpyruvate (R01138, EC 2.7.1.40). Catalysed by pyruvate kinase: 4324263, 4327173, 4333694, 4337406, 4342564, 4349454, OsJ_32969, 4350078, OsJ_35209.
dADP <=> dAMP. ATP + dAMP <=> ADP + dADP (R01547, EC 2.7.4.3). Catalysed by adenylate kinase: 4331502, 4337358, 4344470, OsJ_25843, 4345177, ADK-B, ADK-A; adenylate kinase: 4343011.
dAMP <=> Deoxyadenosine. dAMP + H2O <=> Deoxyadenosine + Orthophosphate (R02088, EC 3.1.3.5, 3.1.3.89). Catalysed by 5'/3'-nucleotidase: 4327823, 4342678; 5'-deoxynucleotidase: 4326555, 4328498.
Sulfate <=> Adenylyl sulfate. Adenylyl sulfate + H2O <=> AMP + Sulfate (R00531, EC 3.6.2.1). Catalysed by sulfate adenylyltransferase (ADP) / adenylylsulfatase: 4336514.
Sulfite <=> Sulfate. Sulfite + Oxygen + H2O <=> Sulfate + Hydrogen peroxide (R00533, EC 1.8.3.1). Catalysed by sulfite oxidase: 4346125, 4352143.
S-Sulfanylglutathione <=> Sulfite. S-Sulfanylglutathione + Oxygen + H2O <=> Glutathione + Sulfite (R08678, EC 1.13.11.18). Catalysed by sulfur dioxygenase: 4326319.
L-Methionine <=> Methanethiol. L-Methionine + H2O <=> Methanethiol + Ammonia + 2-Oxobutanoate (R00654, EC 4.4.1.11). Catalysed by methionine-gamma-lyase: 4349123.
L-Methionine <=> 4-Methylthio-2-oxobutanoic acid. L-Methionine + Indolepyruvate <=> 4-Methylthio-2-oxobutanoic acid + L-Tryptophan (R12055, EC 2.6.1.-). Catalysed by aromatic aminotransferase: 4323866.
Phytyl diphosphate <=> Geranylgeranyl diphosphate. Geranylgeranyl diphosphate + 3 H+ + 3 NADPH <=> Phytyl diphosphate + 3 NADP+ (R02063, EC 1.3.1.83). Catalysed by geranylgeranyl diphosphate/geranylgeranyl-bacteriochlorophyllide a reductase: 4326207, CHLP (4330711).
1-(5'-Phosphoribosyl)-5-amino-4-imidazolecarboxamide <=> 5-Amino-4-imidazolecarboxyamide. 1-(5'-Phosphoribosyl)-5-amino-4-imidazolecarboxamide + Diphosphate <=> 5-Amino-4-imidazolecarboxyamide + 5-Phospho-alpha-D-ribose 1-diphosphate (R04378, EC 2.4.2.7). Catalysed by adenine phosphoribosyltransferase: 107275550, 4329972, 4336327, 4343246, 4352670.
IMP <=> Hypoxanthine. IMP + Diphosphate <=> Hypoxanthine + 5-Phospho-alpha-D-ribose 1-diphosphate (R01132, EC 2.4.2.8). Catalysed by hypoxanthine phosphoribosyltransferase: 107276353.
Dimethylallyl diphosphate <=> tRNA containing 6-isopentenyladenosine. Dimethylallyl diphosphate + tRNA adenine <=> Diphosphate + tRNA containing 6-isopentenyladenosine (R01122, EC 2.5.1.75). Catalysed by tRNA dimethylallyltransferase: 4342142.
Dimethylallyl diphosphate <=> Isopentenyladenosine-5'-triphosphate. Dimethylallyl diphosphate + ATP <=> Isopentenyladenosine-5'-triphosphate + Diphosphate (R08051, EC 2.5.1.112). Catalysed by adenylate dimethylallyltransferase (cytokinin synthase): 107275347, 107275425, 107276332, 107277295, 107278247, 4332870, 4334529, 4339535.
Isopentenyladenosine-5'-triphosphate <=> trans-Zeatin riboside triphosphate. Isopentenyladenosine-5'-triphosphate + [Reduced NADPH---hemoprotein reductase] + Oxygen <=> trans-Zeatin riboside triphosphate + [Oxidized NADPH---hemoprotein reductase] + H2O (R08053). Catalysed by cytokinin trans-hydroxylase: 107275990, 9269428.
3-Methyl-2-oxobutanoic acid <=> [Dihydrolipoyllysine-residue (2-methylpropanoyl)transferase] S-(2-methylpropanoyl)dihydrolipoyllysine. 3-Methyl-2-oxobutanoic acid + Enzyme N6-(lipoyl)lysine <=> [Dihydrolipoyllysine-residue (2-methylpropanoyl)transferase] S-(2-methylpropanoyl)dihydrolipoyllysine + CO2 (R01701, EC 1.2.4.4). Catalysed by 2-oxoisovalerate dehydrogenase E1 component subunit alpha: 4351684; 2-oxoisovalerate dehydrogenase E1 component subunit beta: 4342508.
2-Oxobutanoate <=> 2-(alpha-Hydroxypropyl)thiamine diphosphate. 2-Oxobutanoate + Thiamin diphosphate <=> 2-(alpha-Hydroxypropyl)thiamine diphosphate + CO2 (R10996, EC 1.2.4.4). Catalysed by 2-oxoisovalerate dehydrogenase E1 component subunit alpha: 4351684; 2-oxoisovalerate dehydrogenase E1 component subunit beta: 4342508.
2-(alpha-Hydroxypropyl)thiamine diphosphate <=> Enzyme N6-(S-propyldihydrolipoyl)lysine. 2-(alpha-Hydroxypropyl)thiamine diphosphate + Enzyme N6-(lipoyl)lysine <=> Enzyme N6-(S-propyldihydrolipoyl)lysine + Thiamin diphosphate (R10997, EC 1.2.4.4). Catalysed by 2-oxoisovalerate dehydrogenase E1 component subunit alpha: 4351684; 2-oxoisovalerate dehydrogenase E1 component subunit beta: 4342508.
(S)-3-Methyl-2-oxopentanoic acid <=> [Dihydrolipoyllysine-residue (2-methylpropanoyl)transferase] S-(2-methylbutanoyl)dihydrolipoyllysine. (S)-3-Methyl-2-oxopentanoic acid + Enzyme N6-(lipoyl)lysine <=> [Dihydrolipoyllysine-residue (2-methylpropanoyl)transferase] S-(2-methylbutanoyl)dihydrolipoyllysine + CO2 (R04225, EC 1.2.4.4). Catalysed by 2-oxoisovalerate dehydrogenase E1 component subunit alpha: 4351684; 2-oxoisovalerate dehydrogenase E1 component subunit beta: 4342508.
(S)-2-Methylbutanoyl-CoA <=> [Dihydrolipoyllysine-residue (2-methylpropanoyl)transferase] S-(2-methylbutanoyl)dihydrolipoyllysine. (S)-2-Methylbutanoyl-CoA + Enzyme N6-(dihydrolipoyl)lysine <=> CoA + [Dihydrolipoyllysine-residue (2-methylpropanoyl)transferase] S-(2-methylbutanoyl)dihydrolipoyllysine (R03174, EC 2.3.1.168). Catalysed by 2-oxoisovalerate dehydrogenase E2 component (dihydrolipoyl transacylase): 4327289.
alpha-D-Glucose <=> D-Fructose (R00878, EC 5.3.1.5). Catalysed by xylose isomerase: 4344231.
D-Fructose <=> D-Fructose 6-phosphate. ATP + D-Fructose <=> ADP + D-Fructose 6-phosphate (R00760, EC 2.7.1.1, 2.7.1.4). Catalysed by hexokinase: HXK10, HXK5, HXK3, HXK2, HXK4, HXK6, HXK1; fructokinase: FKI (4324962), 4340579, FKII (4344497).
D-Fructose 1-phosphate <=> Glycerone phosphate. D-Fructose 1-phosphate <=> Glycerone phosphate + D-Glyceraldehyde (R02568, EC 4.1.2.13). Catalysed by fructose-bisphosphate aldolase, class I: FBA2, AldC-1, 4326074, FBA1, 4341496, 4344545, ALDP.
alpha-D-Glucose <=> beta-D-Glucose (R01602, EC 5.1.3.3). Catalysed by aldose 1-epimerase: 4329753, 4332976, 4336037, 4336039, 4346383, 4348138.
beta-D-Glucose <=> beta-D-Glucose 6-phosphate. ATP + beta-D-Glucose <=> ADP + beta-D-Glucose 6-phosphate (R01600, EC 2.7.1.1). Catalysed by hexokinase: HXK10, HXK5, HXK3, HXK2, HXK4, HXK6, HXK1.
CTP <=> CMP. CTP + H2O <=> CMP + Diphosphate (R00515, EC 3.6.1.9). Catalysed by ectonucleotide pyrophosphatase/phosphodiesterase family member 1/3: 4327327.
CMP <=> Cytidine. CMP + H2O <=> Cytidine + Orthophosphate (R00511, EC 3.1.3.5, 3.1.3.91). Catalysed by 5'/3'-nucleotidase: 4327823, 4342678; 7-methylguanosine nucleotidase: 4333582.
Cytidine <=> Uridine. Cytidine + H2O <=> Uridine + Ammonia (R01878, EC 3.5.4.5). Catalysed by cytidine deaminase: 4325937.
Uridine <=> Uracil. Uridine + H2O <=> Uracil + D-Ribose (R01080, EC 3.2.2.3). Catalysed by uridine nucleosidase: 4333153, OsJ_28263 (4346302), OsJ_30393 (4347891).
Malonate <=> Malonyl-CoA. ATP + Malonate + CoA <=> AMP + Diphosphate + Malonyl-CoA (R12300, EC 6.2.1.76, 6.2.1.-). Catalysed by malonyl-CoA/methylmalonyl-CoA synthetase: 4327020.
Uracil <=> Pseudouridine 5'-phosphate. Uracil + D-Ribose 5-phosphate <=> Pseudouridine 5'-phosphate + H2O (R01055, EC 4.2.1.70). Catalysed by pseudouridylate synthase: 4345970.
CMP <=> Cytidine. ATP + Cytidine <=> ADP + CMP (R00513, EC 2.7.1.48). Catalysed by uridine kinase: 4328991, 4330475, 4346121, 4347509, 4350243.
CMP <=> Cytidine. UTP + Cytidine <=> UDP + CMP (R00516). Catalysed by uridine kinase: 4328991, 4330475, 4346121, 4347509, 4350243.
CMP <=> Cytidine. GTP + Cytidine <=> GDP + CMP (R00517, EC 2.7.1.48). Catalysed by uridine kinase: 4328991, 4330475, 4346121, 4347509, 4350243.
CMP <=> Cytidine. dATP + Cytidine <=> dADP + CMP (R01548). Catalysed by uridine kinase: 4328991, 4330475, 4346121, 4347509, 4350243.
CMP <=> Cytidine. dGTP + Cytidine <=> dGDP + CMP (R02091). Catalysed by uridine kinase: 4328991, 4330475, 4346121, 4347509, 4350243.
CMP <=> Cytidine. dCTP + Cytidine <=> dCDP + CMP (R02371). Catalysed by uridine kinase: 4328991, 4330475, 4346121, 4347509, 4350243.
CMP <=> Cytidine. dUTP + Cytidine <=> dUDP + CMP (R02372). Catalysed by uridine kinase: 4328991, 4330475, 4346121, 4347509, 4350243.
CTP <=> CDP. CTP + H2O <=> CDP + Orthophosphate (R00569, EC 3.6.1.5). Catalysed by apyrase: 4332967, 4345665; apyrase: ADPase, 4349643, 4349645, 4349647, 4350420, 4350421.
CDP <=> CMP. ATP + CMP <=> ADP + CDP (R00512, EC 2.7.4.14). Catalysed by UMP-CMP kinase: 4330910, 4334909, OsJ_19856, ura6, 9267059.
CDP <=> CMP. CDP + H2O <=> CMP + Orthophosphate (R00514, EC 3.6.1.5). Catalysed by apyrase: 4332967, 4345665; apyrase: ADPase, 4349643, 4349645, 4349647, 4350420, 4350421.
dCTP <=> dCMP. dCTP + H2O <=> dCMP + Diphosphate (R01668, EC 3.6.1.12). Catalysed by dCTP diphosphatase: 4329363, 4335533, 4336398.
UTP <=> UDP. UTP + H2O <=> UDP + Orthophosphate (R00159, EC 3.6.1.5). Catalysed by apyrase: 4332967, 4345665; apyrase: ADPase, 4349643, 4349645, 4349647, 4350420, 4350421.
dUDP <=> dUMP. ATP + dUMP <=> ADP + dUDP (R02098, EC 2.7.4.9). Catalysed by dTMP kinase: 4344056.
dUMP <=> dCMP. dCMP + H2O <=> dUMP + Ammonia (R01663, EC 3.5.4.12). Catalysed by dCMP deaminase: 4326895.
Cadaverine <=> 5-Aminopentanal. Cadaverine + H2O + Oxygen <=> 5-Aminopentanal + Ammonia + Hydrogen peroxide (R06740, EC 1.4.3.21). Catalysed by primary-amine oxidase: 107276105, 4335335, 4336153, 4340945, 4340946, 4343673.
L-Pipecolate <=> Delta1-Piperideine-2-carboxylate. L-Pipecolate + NAD+ <=> Delta1-Piperideine-2-carboxylate + NADH + H+ (R02201, EC 1.5.1.1). Catalysed by 1-piperideine-2-carboxylate/1-pyrroline-2-carboxylate reductase [NAD(P)H]: 4349222.
(S)-2,3,4,5-Tetrahydropyridine-2-carboxylate <=> L-Pipecolate. L-Pipecolate + Oxygen <=> (S)-2,3,4,5-Tetrahydropyridine-2-carboxylate + Hydrogen peroxide (R02204, EC 1.5.3.7). Catalysed by sarcosine oxidase / L-pipecolate oxidase: 107276062, 4327296, 4352447.
L-Serine <=> D-Serine (R00589, EC 5.1.1.18). Catalysed by serine racemase: OsJ_15733 (4336624).
L-Serine <=> 5,10-Methylenetetrahydromethanopterin. L-Serine + 5,6,7,8-Tetrahydromethanopterin <=> 5,10-Methylenetetrahydromethanopterin + Glycine + H2O (R09099, EC 2.1.2.1). Catalysed by glycine hydroxymethyltransferase: 4324773, 4334048, 4338868, 4350456, 4352058.
Chitin <=> N-Acetyl-D-glucosamine. Chitin + H2O <=> N-Acetyl-D-glucosamine + Chitin (R01206, EC 3.2.1.14). Catalysed by chitinase: 107281488, 107281711, 4323899, 4324117, 4325066, 4325067, 4327172, cht6 (4329920), 4335610, cht4 (4336263), chia4a (4336265), 4350476, 9271757; basic endochitinase B: cht11 (4331519), cht12 (4333121), Cht-2 (4338718), cht1 (4338719), Chia1d (4338720), CH6 (4342114), CH16 (4342115), cht2 (4349267).
Chitin <=> Chitobiose. Chitin + H2O <=> Chitobiose + Chitin (R02334, EC 3.2.1.14). Catalysed by chitinase: 107281488, 107281711, 4323899, 4324117, 4325066, 4325067, 4327172, cht6, 4335610, cht4, chia4a, 4350476, 9271757; basic endochitinase B: cht11, cht12, Cht-2, cht1, Chia1d, CH6, CH16, cht2.
Chitobiose <=> N-Acetyl-D-glucosamine. Chitobiose + H2O <=> 2 N-Acetyl-D-glucosamine (R00022, EC 3.2.1.52). Catalysed by hexosaminidase: 4324914, 4332084, 4337620, 4338802, 4343697.
Uroporphyrinogen I <=> Coproporphyrinogen I. Uroporphyrinogen I <=> Coproporphyrinogen I + 4 CO2 (R04972, EC 4.1.1.37). Catalysed by uroporphyrinogen decarboxylase: OsJ_02650, OsJ_10762.
Protoporphyrin <=> Magnesium protoporphyrin. ATP + Protoporphyrin + Magnesium cation + H2O <=> ADP + Orthophosphate + Magnesium protoporphyrin + 2 H+ (R03877, EC 6.6.1.1). Catalysed by magnesium chelatase subunit H: CHLH (4332690); magnesium chelatase subunit D: CHL1 (4334537); magnesium chelatase subunit I: CHL9 (4333259).
Magnesium protoporphyrin <=> Magnesium protoporphyrin monomethyl ester. S-Adenosyl-L-methionine + Magnesium protoporphyrin <=> S-Adenosyl-L-homocysteine + Magnesium protoporphyrin monomethyl ester (R04237, EC 2.1.1.11). Catalysed by magnesium-protoporphyrin O-methyltransferase: 4340015.
Links NADPH + Magnesium protoporphyrin monomethyl ester and NADP+ + Divinylprotochlorophyllide. Magnesium protoporphyrin monomethyl ester + 3 NADPH + 3 H+ + 3 Oxygen <=> Divinylprotochlorophyllide + 3 NADP+ + 5 H2O (R10068, EC 1.14.13.81). Catalysed by magnesium-protoporphyrin IX monomethyl ester (oxidative) cyclase: 4326901.
Protochlorophyllide <=> Chlorophyllide. Chlorophyllide + NADP+ <=> Protochlorophyllide + NADPH + H+ (R03845, EC 1.3.1.33). Catalysed by protochlorophyllide reductase: OsJ_16634 (4337415), PORB (4349004).
Chlorophyllide <=> Chlorophyll a. Chlorophyll a + H2O <=> Chlorophyllide + Phytol (R05618, EC 3.1.1.14). Catalysed by chlorophyllase: 4348648.
Chlorophyllide <=> Chlorophyll a. Chlorophyllide + Phytyl diphosphate <=> Chlorophyll a + Diphosphate (R06284, EC 2.5.1.62). Catalysed by chlorophyll/bacteriochlorophyll a synthase: CHLG (4338498).
Chlorophyllide <=> 7(1)-Hydroxychlorophyllide a. Chlorophyllide + Oxygen + NADPH + H+ <=> 7(1)-Hydroxychlorophyllide a + H2O + NADP+ (R08203, EC 1.14.13.122). Catalysed by chlorophyllide a oxygenase: 4349430, CAO (4349433).
7(1)-Hydroxychlorophyllide a <=> Chlorophyllide b. 7(1)-Hydroxychlorophyllide a + Oxygen + NADPH + H+ <=> Chlorophyllide b + 2 H2O + NADP+ (R08204, EC 1.14.13.122). Catalysed by chlorophyllide a oxygenase: 4349430, CAO.
7(1)-Hydroxychlorophyllide a <=> Chlorophyllide b. 7(1)-Hydroxychlorophyllide a + NAD+ <=> Chlorophyllide b + NADH + H+ (R08914, EC 1.1.1.294). Catalysed by chlorophyll(ide) b reductase: NYC1 (4327178), NOL (4333604).
7(1)-Hydroxychlorophyllide a <=> Chlorophyllide b. 7(1)-Hydroxychlorophyllide a + NADP+ <=> Chlorophyllide b + NADPH + H+ (R08915, EC 1.1.1.294). Catalysed by chlorophyll(ide) b reductase: NYC1, NOL.
Divinylprotochlorophyllide <=> Protochlorophyllide. Divinylprotochlorophyllide + NADPH + H+ <=> Protochlorophyllide + NADP+ (R06896, EC 1.3.1.75). Catalysed by divinyl chlorophyllide a 8-vinyl-reductase: DVR (4332843).
Heme <=> Heme O. Heme + H2O + trans,trans-Farnesyl diphosphate <=> Heme O + Diphosphate (R07411, EC 2.5.1.141). Catalysed by heme o synthase: 4323939.
Heme O <=> Heme A. Heme O + H2O + 2 Acceptor <=> Heme A + 2 Reduced acceptor (R07412, EC 1.17.99.9). Catalysed by heme a synthase: 4345926.
Heme <=> Biliverdin. Heme + 6 Reduced ferredoxin + 3 Oxygen + 6 H+ <=> Biliverdin + Fe2+ + CO + 6 Oxidized ferredoxin + 3 H2O (R11579, EC 1.14.15.20). Catalysed by heme oxygenase (biliverdin-producing, ferredoxin): HO1 (4341462).
L-Proline <=> 1-Pyrroline-2-carboxylate. L-Proline + NAD+ <=> 1-Pyrroline-2-carboxylate + NADH + H+ (R01246, EC 1.5.1.1). Catalysed by 1-piperideine-2-carboxylate/1-pyrroline-2-carboxylate reductase [NAD(P)H]: 4349222.
L-Proline <=> 1-Pyrroline-2-carboxylate. L-Proline + NADP+ <=> 1-Pyrroline-2-carboxylate + NADPH + H+ (R01249, EC 1.5.1.1). Catalysed by 1-piperideine-2-carboxylate/1-pyrroline-2-carboxylate reductase [NAD(P)H]: 4349222.
L-Proline <=> Hydroxyproline. L-Proline + 2-Oxoglutarate + Oxygen <=> Hydroxyproline + Succinate + CO2 (R01252, EC 1.14.11.2). Catalysed by prolyl 4-hydroxylase: 107277547, 107280232, 4327127, 4331220, 4331736, 4334196, 4334477, 4335530, 4342642, 4348615, 4349012.
Hydroxyproline <=> L-1-Pyrroline-3-hydroxy-5-carboxylate. Hydroxyproline + NAD+ <=> L-1-Pyrroline-3-hydroxy-5-carboxylate + NADH + H+ (R03291, EC 1.5.1.2). Catalysed by pyrroline-5-carboxylate reductase: 4325755.
Hydroxyproline <=> L-1-Pyrroline-3-hydroxy-5-carboxylate. Hydroxyproline + NADP+ <=> L-1-Pyrroline-3-hydroxy-5-carboxylate + NADPH + H+ (R03293, EC 1.5.1.2). Catalysed by pyrroline-5-carboxylate reductase: 4325755.
alpha-D-Ribose 1-phosphate <=> D-Ribose 5-phosphate (R01057, EC 5.4.2.2). Catalysed by phosphoglucomutase: 4333895, 4348230.
UMP <=> UTP. UTP + H2O <=> UMP + Diphosphate (R00662, EC 3.6.1.9). Catalysed by ectonucleotide pyrophosphatase/phosphodiesterase family member 1/3: 4327327.
UMP <=> Uridine. UMP + H2O <=> Uridine + Orthophosphate (R00963, EC 3.1.3.5). Catalysed by 5'/3'-nucleotidase: 4327823, 4342678.
UMP <=> Uracil. UMP + Diphosphate <=> Uracil + 5-Phospho-alpha-D-ribose 1-diphosphate (R00966, EC 2.4.2.9). Catalysed by uracil phosphoribosyltransferase: 4338981.
UMP <=> Uridine. UTP + Uridine <=> UDP + UMP (R00967). Catalysed by uridine kinase: 4328991, 4330475, 4346121, 4347509, 4350243.
